One subsystem of AGORA2 Salmonella enterica subsp enterica serovar Enteritidis str CDC 2010K 0956, a genome-scale metabolic model of Salmonella enterica subsp enterica serovar Enteritidis str CDC 2010K 0956, version 2.01: 18 reactions and 17 genes.

- L-aspartate + H2O + O2 => Hydrogen peroxide + Ammonium + Oxaloacetate in the cytosol. L-aspartate oxidase (EC 1.4.3.16), encoded by SEEE0956_RS38690. MetaNetX MNXR81763.
- L-aspartate + Fumarate => H+ + Iminoaspartate + Succinate in the cytosol. L-aspartate oxidase (EC 1.4.3.16), no gene assigned.
- Dihydroxyacetone phosphate + Iminoaspartate => 2 H2O + phosphate + quinolinate(2-) in the cytosol. quinolinate synthase (EC 4.1.99.-), encoded by 886723.3.96.peg. MetaNetX MNXR84092.
- 2 H+ + 5-Phospho-alpha-D-ribose 1-diphosphate + quinolinate(2-) => CO2 + Nicotinate D-ribonucleotide + Diphosphate in the cytosol. Nicotinate-Nucleotide Diphosphorylase (Carboxylating) (EC 2.4.2.19), encoded by 886723.3.4659.peg. Rhea 12736; KEGG R03348; MetaNetX MNXR101980.
- ATP + H+ + Nicotinate D-ribonucleotide => Deamino-NAD+ + Diphosphate in the cytosol. Nicotinate-Nucleotide Adenylyltransferase (EC 2.7.7.1, 2.7.7.18), encoded by 886723.3.4249.peg. Rhea 22863; KEGG R03005; MetaNetX MNXR101978.
- ATP + Deamino-NAD+ + Ammonium => AMP + H+ + NAD+ + Diphosphate in the cytosol. NAD synthase (nh3) (EC 6.3.1.5, 6.3.5.1), encoded by 886723.3.3398.peg. Rhea 21191; KEGG R00189; MetaNetX MNXR101897.
- 5,6-Dimethylbenzimidazole + Nicotinate D-ribonucleotide => N1-(5-Phospho-alpha-D-ribosyl)-5,6-dimethylbenzimidazole + H+ + Nicotinate in the cytosol. Nicotinate-nucleotide dimethylbenzimidazole phosphoribosyltransferase (EC 2.4.2.21), encoded by SEEE0956_RS35830. MetaNetX MNXR3837.
- H+ + Nicotinate + 5-Phospho-alpha-D-ribose 1-diphosphate => Nicotinate D-ribonucleotide + Diphosphate in the cytosol. NAPRTase (EC 2.4.2.11), encoded by SEEE0956_RS34530. MetaNetX MNXR101910.
- H2O + Nicotinate D-ribonucleotide => Nicotinate D-ribonucleoside + phosphate in the cytosol. Nicotinate D-Ribonucleotide Phosphohydrolase (EC 3.1.3.-, 3.1.3.5), encoded by SEEE0956_RS33760 or SEEE0956_RS40520. Rhea 30938; KEGG R03346; MetaNetX MNXR102027.
- H+ + Nicotinate + alpha-D-Ribose 1-phosphate <=> Nicotinate D-ribonucleoside + phosphate in the cytosol. nucleotide phosphatase (EC 2.4.2.1), encoded by SEEE0956_RS40810. MetaNetX MNXR3856.
- L-aspartate + O2 => Hydrogen peroxide + H+ + Iminoaspartate in the cytosol. L-aspartate oxidase (EC 1.4.3.16), encoded by 886723.3.3086.peg. MetaNetX MNXR81767.
- ATP + NAD+ => ADP + H+ + NADP+ in the cytosol. NAD Kinase (EC 2.7.1.23), encoded by SEEE0956_RS26365. Rhea 18632; KEGG R00104; MetaNetX MNXR101882.
- dTTP + NAD+ => dTDP + H+ + NADP+ in the cytosol. NAD kinase (dTTP) (EC 2.7.1.23), encoded by SEEE0956_RS26365. MetaNetX MNXR94325.
- ATP + H+ + NMN => NAD+ + Diphosphate in the cytosol. nicotinamide-nucleotide adenylyltransferase (EC 2.7.7.1, 2.7.7.18), encoded by SEEE0956_RS40780. Rhea 21363; KEGG R00137; MetaNetX MNXR95841.
- ADP + H+ + NMN => ATP + N-Ribosylnicotinamide in the cytosol. NMN phosphatase (EC 3.1.3.2), encoded by SEEE0956_RS40780. MetaNetX MNXR4644.
- phosphate + N-Ribosylnicotinamide <=> H+ + Nicotinamide + alpha-D-Ribose 1-phosphate in the cytosol. Purine-Nucleoside Phosphorylase (EC 2.4.2.-, 2.4.2.1), encoded by SEEE0956_RS40810. KEGG R02294; MetaNetX MNXR103048.
- H2O + Nicotinamide => Nicotinate + Ammonium in the cytosol. nicotinamidase (EC 3.5.1.19), encoded by SEEE0956_RS39985. MetaNetX MNXR83458.
- NAD+ + NADPH <=> NADH + NADP+ in the cytosol. NAD(P) transhydrogenase (B-specific) (EC 1.6.1.1), encoded by SEEE0956_RS33875 or SEEE0956_RS37410 or SEEE0956_RS37415. MetaNetX MNXR3771.

Genes: SEEE0956_RS38690, 886723.3.3086.peg, SEEE0956_RS26365, 886723.3.3398.peg, SEEE0956_RS34530, SEEE0956_RS40780, SEEE0956_RS39985, 886723.3.4249.peg, SEEE0956_RS35830, 886723.3.4659.peg, SEEE0956_RS40810, SEEE0956_RS33760, SEEE0956_RS40520, 886723.3.96.peg, SEEE0956_RS33875, SEEE0956_RS37410, SEEE0956_RS37415

Subsystem: NAD metabolism